Pathway: Nitrogen cycle - Paraburkholderia xenovorans LB400
KEGG pathway bxe01310
Organism: Paraburkholderia xenovorans LB400 (Prokaryotes > Bacteria > Betaproteobacteria > Paraburkholderia)
Projected from a reference pathway through KEGG orthologs, so not all of it need apply to this organism.
Class: Pathway map

Dissimilatory nitrate reduction, nitrate => ammonia (module M00530, complete in this genome)
1. Nitrate => Nitrite. Nitrite + Acceptor + H2O <=> Nitrate + Reduced acceptor (R00798, EC 1.7.99.-). Catalysed by nitrate reductase (cytochrome): napA (Bxe_C0367); nitrate reductase (cytochrome), electron transfer subunit: napB (Bxe_C0368). Alternatively: 2 Ferrocytochrome + Nitrate <=> 2 Ferricytochrome + Nitrite + H2O (R03071, EC 1.9.6.1). Catalysed by nitrate reductase (cytochrome): napA.
2. Nitrite => Ammonia. Ammonia + 3 NAD+ + 2 H2O <=> Nitrite + 3 NADH + 3 H+ (R00787, EC 1.7.1.15). Catalysed by nitrite reductase (NADH) large subunit: Bxe_A2214; nitrite reductase (NADH) small subunit: Bxe_A2213.

Further reactions
* Nitrogen => Ammonia. 16 ATP + Nitrogen + 8 Reduced ferredoxin + 8 H+ + 16 H2O <=> 16 Orthophosphate + 16 ADP + 8 Oxidized ferredoxin + 2 Ammonia + Hydrogen (R05185, EC 1.18.6.1). Catalysed by nitrogenase molybdenum-iron protein alpha chain: nifD (Bxe_B1466); nitrogenase iron protein NifH: nifH (Bxe_B1465); nitrogenase molybdenum-iron protein beta chain: nifK (Bxe_B1467).

Modules complete in this genome
* Dissimilatory nitrate reduction, nitrate => ammonia (M00530)
* Nitrogen fixation, nitrogen => ammonia (M00175)
